# Bacterial secretion system - Chlamydia psittaci RD1
KEGG pathway chr03070
Organism: Chlamydia psittaci RD1 (Prokaryotes > Bacteria > Chlamydiota > Chlamydia)
The steps and any description are KEGG's general ones. This genome's genes are matched to them by orthology.
Class: Environmental Information Processing > Membrane transport

Gram-negative bacteria secrete a wide range of proteins whose functions include biogenesis of organelles, such as pilli and flagella, nutrient acquisition, virulence, and efflux of drugs and other toxins. Six distinct secretion systems have been shown to mediate protein export through the inner and outer membranes of Gram-negative bacteria. These pathways are highly conserved throughout the Gram-negative bacterial species. In Gram-positive bacteria, secreted proteins are commonly translocated across the single membrane by the Sec pathway or the two-arginine (Tat) pathway.

Genes
  Cpsi_0481: putative general secretion protein [K03219]
  Cpsi_4501: conserved hypothetical protein [K04058]
  Cpsi_9211: putative type III export protein [K03222]
  Cpsi_9241: putative type III export protein [K03226]
  Cpsi_9251: putative type III export protein [K03227]
  Cpsi_9261: putative type III export protein [K03228]
  Cpsi_4521: putative membrane transport protein [K03229]
  Cpsi_4511: putative membrane transport protein [K03230]
  Cpsi_0431: putative type III secretion or flagellar-type ATP synthase [K03224; EC 7.4.2.8]
  Cpsi_9231: putative type III export protein [K03223]
  gspD (Cpsi_9341): probable general secretion pathway protein D [K02453]
  gspF (Cpsi_9321): general secretion pathway protein F [K02455]
  gspE (Cpsi_9331): general secretion pathway protein E [K02454; EC 7.4.2.8]
  Cpsi_1911: putative protein export protein [K12257]
  Cpsi_6811: conserved membrane protein [K03073]
  Cpsi_3141: putative membrane translocase [K03075]
  secY (Cpsi_1221): putative preprotein translocase SecY subunit [K03076]
  Cpsi_8661: conserved membrane protein [K03210]
  Cpsi_4641: putative lipoprotein [K03217]
  secA (Cpsi_9111): preprotein translocase SecA subunit [K03070; EC 7.4.2.8]
  Cpsi_7731: putative cell division protein [K03110]
  ffh (Cpsi_6421): signal recognition particle protein [K03106; EC 3.6.5.4]
